Chloroalkane and chloroalkene degradation - Pseudomonas sp. SD17-1
KEGG pathway psdd00625
Organism: Pseudomonas sp. SD17-1 (Prokaryotes > Bacteria > other Gammaproteobacteria > Pseudomonas)
Genes are placed on KEGG's reference pathway by orthology. The organism may not use every step.
Only part of this genome's gene assignments is listed here.
Class: Metabolism > Xenobiotics biodegradation and metabolism

[Reactions]
* Formaldehyde => Formate. Formaldehyde + NAD+ + H2O <=> Formate + NADH + H+ (R00604, EC 1.2.1.46). Catalysed by glutathione-independent formaldehyde dehydrogenase: fdhA (N0B28_24340).
* 2-Chloroethanol => Chloroacetaldehyde. 2-Chloroethanol + 2 Ferricytochrome c <=> Chloroacetaldehyde + 2 Ferrocytochrome c + 2 H+ (R05285, EC 1.1.2.8). Catalysed by alcohol dehydrogenase (cytochrome c): exaA (N0B28_12980).
